GCF_009876385.1 (pascalaldo/bigg_models_data), a genome-scale metabolic model of an organism or community that the file does not name: subsystems with one or two reactions
The model file names no subsystems; reactions are grouped by the subsystem or pathway that their identifiers have in BiGG, VMH, KEGG or MetaCyc, so a group may be only a fragment of its pathway.

Alternate Carbon
1. 1,3-propanediol dehydrogenase (13PPDH2_1)
   H+ + L-Lactaldehyde + Nicotinamide adenine dinucleotide phosphate - reduced <=> 1,3-Propanediol + Nicotinamide adenine dinucleotide phosphate  (cytosol)
   Genes: CLOINNGCF_009876385_10410

Fatty Acid Metabolism
1. 2 4 dienoyl CoA reductase (24DECOAR)
   2 trans 4 cis decadienoyl CoA + H+ + Nicotinamide adenine dinucleotide phosphate - reduced => Trans-Dec-2-enoyl-CoA + Nicotinamide adenine dinucleotide phosphate  (cytosol)
   Genes: CLOINNGCF_009876385_09475
2. Fatty acid oxidation (tetradecanoate) (FAO1)
   ATP + 7 Coenzyme A + 6 Flavin adenine dinucleotide oxidized + 6 H2O + 6 Nicotinamide adenine dinucleotide + Tetradecanoate (n-C14:0) => 7 Acetyl-CoA + AMP + 6 Flavin adenine dinucleotide reduced + 6 H+ + 6 Nicotinamide adenine dinucleotide - reduced + Diphosphate  (cytosol)

Pantothenate and CoA biosynthesis
1. 2-dehydropantoate formaldehyde-lyase (3-methyl-2-oxobutanoate-forming) (2DHPFALDL), EC 2.1.2.11, 4.1.2.12
   2-Dehydropantoate <=> 3-Methyl-2-oxobutanoate + Formaldehyde  (cytosol)

Aromatic Acid Breakdown
1. Aldehyde dehydrogenase  4 hydroxyphenylacetaldehyde  NAD (4HALDD), EC 1.2.1.53
   4-Hydroxyphenylacetaldehyde + H2O + Nicotinamide adenine dinucleotide <=> 4-Hydroxyphenylacetate + 2 H+ + Nicotinamide adenine dinucleotide - reduced  (cytosol)
   Genes: CLOINNGCF_009876385_20580

Energy Production and Conversion
1. Salicin 6-phosphate glucohydrolase (6PHBG2)
   H2O + Salicin 6-phosphate <=> 2-(Hydroxymethyl)phenol + Beta D glucose 6 phosphate  (cytosol)
   Genes: CLOINNGCF_009876385_14045
2. Glyceraldehyde-3-phosphate dehydrogenase (GAPD_1)
   Glyceraldehyde 3-phosphate + Nicotinamide adenine dinucleotide + Phosphate => 3-Phospho-D-glyceroyl phosphate + Nicotinamide adenine dinucleotide - reduced + H+  (cytosol)
   Genes: CLOINNGCF_009876385_21300

Alternate Carbon, Butanediol Metabolism
1. Acetoin dehydrogenase (ACTD2)
   R Acetoin + Coenzyme A + Nicotinamide adenine dinucleotide => Acetaldehyde + Acetyl-CoA + H+ + Nicotinamide adenine dinucleotide - reduced  (cytosol)
   Genes: CLOINNGCF_009876385_01980 or CLOINNGCF_009876385_02955

aminophosphonate metabolism
1. 2 aminoethylphosphonate pyruvate transaminase (AEPPYRTA), EC 2.6.1.37
   2-Aminoethylphosphonate + Pyruvate => Phosphonoacetaldehyde + L-Alanine + H+  (cytosol)
   Genes: CLOINNGCF_009876385_18210
2. Phosphonoacetaldehyde hydrolase (PALDH), EC 3.11.1.1
   Phosphonoacetaldehyde + H2O => Acetaldehyde + Phosphate  (cytosol)
   Genes: CLOINNGCF_009876385_18210

Coenzymes and prosthetic groups
1. 4 amino 5 hydroxymethyl 2 methylpyrimidine synthetase (AHMMPS_1)
   5-amino-1-(5-phospho-D-ribosyl)imidazole + H2O => 4-Amino-5-hydroxymethyl-2-methylpyrimidine + Glycolaldehyde + 0.5 O2 + Phosphate  (cytosol)
   Genes: CLOINNGCF_009876385_06870

Purine metabolism (De novo)
1. Phosphoribosylaminoimidazole carboxylase  ATP dependent (AIRC1)
   5-amino-1-(5-phospho-D-ribosyl)imidazole + ATP + CO2 + H2O => 5-amino-1-(5-phospho-D-ribosyl)imidazole-4-carboxylate + ADP + 2 H+ + Phosphate  (cytosol)
   Genes: CLOINNGCF_009876385_13215
2. Phosphoribosylamine---glycine ligase (PPRGL), EC 6.3.4.13
   ATP + Glycine + 5-Phospho-beta-D-ribosylamine <=> ADP + N1-(5-Phospho-D-ribosyl)glycinamide + H+ + Phosphate  (cytosol)
   Genes: CLOINNGCF_009876385_10945

IMP Biosynthesis
1. Phosphoribosylaminoimidazole carboxylase (AIRCr), EC 4.1.1.21
   5-amino-1-(5-phospho-D-ribosyl)imidazole + CO2 <=> 5-amino-1-(5-phospho-D-ribosyl)imidazole-4-carboxylate + H+  (cytosol)
   Genes: CLOINNGCF_009876385_13215

Stickland Reaction
1. D-alanine transaminase (ALATA_D), EC 2.6.1.21
   2-Oxoglutarate + D-Alanine <=> D-Glutamate + Pyruvate  (cytosol)
   Genes: CLOINNGCF_009876385_15085 or CLOINNGCF_009876385_22120
2. OIVD2E
   (S)-3-Methyl-2-oxopentanoate + Coenzyme A + 4 H+ + Nicotinamide adenine dinucleotide => CO2 + 2-methylbutanoyl-CoA + Nicotinamide adenine dinucleotide - reduced  (cytosol)

Vitamin B12 and protoheme metabolism
1. SAMU3
   S-Adenosyl-L-methionine + 7 H+ + Uroporphyrinogen III => S-Adenosyl-L-homocysteine + Precorrin-1  (cytosol)
   Genes: CLOINNGCF_009876385_05695
2. ALMPC
   S-Adenosyl-L-methionine + Precorrin-1 => S-Adenosyl-L-homocysteine + Dihydrosirohydrochlorin + 8 H+  (cytosol)
   Genes: CLOINNGCF_009876385_05695

Cofactor and Prosthetic Group Biosynthesis, Pantothenate and CoA Biosynthesis
1. ATP:pantetheine-4'-phosphate adenylyltransferase (APPAT), EC 2.7.7.3
   ATP + H+ + Pantetheine 4'-phosphate => Dephospho-CoA + Diphosphate  (cytosol)
   Genes: CLOINNGCF_009876385_16010

Aromatic Compound degradation
1. Benzoate CoA ligase (BCOALIG), EC 6.2.1.25
   ATP + Benzoate + Coenzyme A + 4 H+ => AMP + Benzoyl-CoA + Diphosphate  (cytosol)
2. Benzoylsuccinyl-CoA thiolase (BSCT)
   Coenzyme A + 4 H+ + O-Succinylbenzoyl-CoA <=> Benzoyl-CoA + Succinyl-CoA  (cytosol)

ROS Detoxification
1. Catalase (CAT), EC 1.11.1.21, 1.11.1.6
   2 Hydrogen peroxide => 2 H2O + O2  (cytosol)
   Genes: CLOINNGCF_009876385_19060
2. Superoxide dismutase (SPODM), EC 1.15.1.1
   2 H+ + 2 Superoxide anion => Hydrogen peroxide + O2  (cytosol)
   Genes: CLOINNGCF_009876385_19160

Iron uptake and metabolism
1. Carboxymycobactin Fe loading reaction  spontaneous (CMCBTFexs)
   Carboxymycobactin T (R=8 carbon, final carbon is carboxyl group) + Iron (Fe3+) => Iron(III) chelated carboxymycobactin T (R=8 carbon, final carbon is carboxyl group)  (extracellular space)
   Genes: none (spontaneous)
2. Ferripyoverdine complex formation  P putida KT2440 specific (FE3PYOVDL2)
   Iron (Fe3+) + Pyoverdine P putida specific <=> Ferrypyoverdine P putida KT2440 specific  (extracellular space)
   Genes: none (spontaneous)

Folate biosynthesis
1. Dihydroneopterin aldolase (DHNPA_1)
   Dihydroneopterin => 2 Amino 4 hydroxy 6 hydroxymethyl 7 8 dihydropteridine + Glycolaldehyde  (cytosol)
2. Dihydropteroate synthase (DHPS)
   2 Amino 4 hydroxy 6 hydroxymethyl 7 8 dihydropteridine + 4-Aminobenzoate => Dihydropteroate + H2O  (cytosol)

Energy Metabolism
1. Menaquinone:FAD oxidoreductase (FADMQOR)
   Flavin adenine dinucleotide reduced + Menaquinone 8 => Flavin adenine dinucleotide oxidized + Menaquinol 8  (cytosol)
   Genes: CLOINNGCF_009876385_00180

Transport, solvent extrusion
1. Formaldehyde extrusion  pp (FALDtpp2)
   Formaldehyde [cytosol] + H+ [periplasm] => Formaldehyde [periplasm] + H+ [cytosol]
   Genes: CLOINNGCF_009876385_00385

Phosphate and sulfur
1. FMN dependent monooxygenase  isethionate (FDMO6_1)
   Flavin mononucleotide reduced C17H21N4O9P + Isethionate + O2 => FMN C17H19N4O9P + Glycolaldehyde + H2O + H+ + Sulfite  (cytosol)

Membrane bioenergetics
1. FMN reductase  NADPH dependent (FMNRy)
   FMN C17H19N4O9P + H+ + Nicotinamide adenine dinucleotide phosphate - reduced => Flavin mononucleotide reduced C17H21N4O9P + Nicotinamide adenine dinucleotide phosphate  (cytosol)
   Genes: CLOINNGCF_009876385_13705

Cholesterol metabolism
1. Farnesyltranstransferase (FRTT), EC 2.5.1.29
   Farnesyl diphosphate + Isopentenyl diphosphate => Geranylgeranyl diphosphate + Diphosphate  (cytosol)
   Genes: CLOINNGCF_009876385_04755

Alternate Carbon source
1. D Galactosamine transport via PEPPyr  periplasm (GALAMPTSpp)
   D Galactosamine C6H13NO5 [periplasm] + Phosphoenolpyruvate [cytosol] => D Galactosamine 6 phosphate C6H14NO8P [cytosol] + Pyruvate [cytosol]
   Genes: CLOINNGCF_009876385_07880 and CLOINNGCF_009876385_07885 and CLOINNGCF_009876385_21365
2. N Acetyl D Galactosamine 6 phosphate isomerase (GALAM6PISO), EC 5.3.1.-
   D Galactosamine 6 phosphate C6H14NO8P + H2O => Ammonium + D-Tagatose 6-phosphate  (cytosol)
   Genes: CLOINNGCF_009876385_07890

Putative Transporters
1. 4-aminobutyrate/glutamate antiport (GLUABUTt7)
   4-Aminobutanoate [cytosol] + L-Glutamate [extracellular space] <=> 4-Aminobutanoate [extracellular space] + L-Glutamate [cytosol]
   Genes: CLOINNGCF_009876385_10560

Glyoxylate Metabolism
1. Glycerate kinase (GLYCK), EC 2.7.1.31
   ATP + (R)-Glycerate => 3-Phospho-D-glycerate + ADP + H+  (cytosol)
   Genes: CLOINNGCF_009876385_03125 or CLOINNGCF_009876385_17820
2. Glycolate dehydrogenase (NAD) (GLYCLTDx), EC 1.1.1.26, 1.1.1.29, 1.1.1.79
   Glyoxylate + H+ + Nicotinamide adenine dinucleotide - reduced => Glycolate + Nicotinamide adenine dinucleotide  (cytosol)
   Genes: CLOINNGCF_009876385_08000

Glutathione metabolism
1. Glutathione hydralase (periplasmic) (GTHRDH_syn), EC 3.4.19.13
   Reduced glutathione + H2O => Cys Gly + L-Glutamate  (cytosol)
   Genes: CLOINNGCF_009876385_17160

Nitrite metabolism
1. Hydroxylamine reductase (HAMR), EC 1.7.1.10, 1.7.99.1
   2 H+ + Hydroxylamine + Nicotinamide adenine dinucleotide - reduced <=> H2O + Nicotinamide adenine dinucleotide + Ammonium  (cytosol)
   Genes: CLOINNGCF_009876385_05980

Glyoxylate and dicarboxylate metabolism
1. (3R)-3-Hydroxybutanoyl-CoA hydro-lyase (HBCHLR), EC 4.2.1.55
   (R)-3-Hydroxybutyryl-CoA <=> Crotonoyl-CoA + H2O  (cytosol)
   Genes: CLOINNGCF_009876385_00170
2. Serine-glyoxilate aminotransferase (SPT_syn), EC 2.6.1.45
   Glyoxylate + L-Serine <=> Glycine + Hydroxypyruvate  (cytosol)
   Genes: CLOINNGCF_009876385_20425

Citrate cycle (TCA cycle)
1. Isocitrate dehydrogenase (NAD) (ICDHx), EC 1.1.1.286, 1.1.1.41
   Isocitrate + Nicotinamide adenine dinucleotide <=> 2-Oxoglutarate + CO2 + Nicotinamide adenine dinucleotide - reduced  (cytosol)
   Genes: CLOINNGCF_009876385_03835

Polyprenyl Metabolism
1. IPDPUDCT
   Geranylgeranyl diphosphate + 7 Isopentenyl diphosphate + H+ => 7 Diphosphate + Undecaprenyl diphosphate  (cytosol)

Amino acid metabolism: Valine, Leucine and Isoleucine biosynthesis
1. Ketol-acid reductoisomerase (KARI_1)
   (S)-2-Aceto-2-hydroxybutanoate => (R)-3-Hydroxy-3-methyl-2-oxopentanoate  (cytosol)
   Genes: CLOINNGCF_009876385_16540
2. Ketol-acid reductoisomerase, (R)-2,3-Dihydroxy-3-methylpentanoate forming (KARI_23dhmp_1)
   (R)-3-Hydroxy-3-methyl-2-oxopentanoate + H+ + Nicotinamide adenine dinucleotide phosphate - reduced => (R)-2,3-Dihydroxy-3-methylpentanoate + Nicotinamide adenine dinucleotide phosphate  (cytosol)
   Genes: CLOINNGCF_009876385_16540

Terpenoid backbone biosynthesis
1. MECDPDH4E
   2-C-methyl-D-erythritol 2,4-cyclodiphosphate + Reduced ferredoxin + H+ <=> Oxidized ferredoxin + 1-hydroxy-2-methyl-2-(E)-butenyl 4-diphosphate + H2O  (cytosol)
   Genes: CLOINNGCF_009876385_15230

Methylglyoxal Metabolism
1. Methylglyoxal synthase (MGSA), EC 4.2.3.3
   Dihydroxyacetone phosphate => Methylglyoxal + Phosphate  (cytosol)
   Genes: none (spontaneous)

Inositol phosphate metabolism
1. Myo Inositol 1 phosphate synthase (MI1PS), EC 5.5.1.4
   D-Glucose 6-phosphate => 1D-myo-Inositol 1-phosphate  (cytosol)

Mannitol Metabolism
1. Mannitol dehydrogenase (fructose) (MNLDH2), EC 1.1.1.11, 1.1.1.67
   D-Mannitol + Nicotinamide adenine dinucleotide => D-Fructose + H+ + Nicotinamide adenine dinucleotide - reduced  (cytosol)
   Genes: CLOINNGCF_009876385_14060
2. Mannitol dehydrogenase (MNLDHr), EC 1.1.1.255
   D-Mannitol + Nicotinamide adenine dinucleotide <=> H+ + D-Mannose + Nicotinamide adenine dinucleotide - reduced  (cytosol)
   Genes: CLOINNGCF_009876385_14060

Alanine, aspartate and glutamate metabolism
1. MSADC
   H+ + Malonate semialdehyde <=> Acetaldehyde + CO2  (cytosol)
2. Serine-pyruvate aminotransferase (SPTc), EC 2.6.1.51
   Pyruvate + L-Serine => L-Alanine + Hydroxypyruvate  (cytosol)
   Genes: CLOINNGCF_009876385_20425

Sulfur metabolism
1. Metanesulfonate reductase  NADPH2 (MSULR), EC 1.8.2.2
   Methanethiol + 3 H2O + 3 Nicotinamide adenine dinucleotide phosphate <=> 4 H+ + Methanesulfonate + 3 Nicotinamide adenine dinucleotide phosphate - reduced  (cytosol)

Cofactor biosynthesis: Folate biosynthesis
1. 5, 10 methylenetetrahydrofolate reductase NADPH (MTHFR3_1), EC 1.5.1.20
   2 H+ + 5,10-Methylenetetrahydrofolate + Nicotinamide adenine dinucleotide phosphate - reduced => 5-Methyltetrahydrofolate + Nicotinamide adenine dinucleotide phosphate  (cytosol)
   Genes: CLOINNGCF_009876385_11985

Nitrogen metabolism
1. Ferredoxin-nitrate reductase (NAR_syn), EC 1.7.7.2
   2 Reduced ferredoxin + 2 H+ + Nitrate => 2 Oxidized ferredoxin + H2O + Nitrite  (cytosol)
2. Nitrite Reductase (NADPH) (NTRIR2y), EC 1.7.1.4
   5 H+ + 3 Nicotinamide adenine dinucleotide phosphate - reduced + Nitrite => 2 H2O + 3 Nicotinamide adenine dinucleotide phosphate + Ammonium  (cytosol)
   Genes: CLOINNGCF_009876385_04615

beta-Alanine metabolism
1. Nalpha-(beta-alanyl)-L-histidine hydrolase IR (NBAHH_ir)
   L-Carnosine + H2O => Beta-Alanine + L-Histidine  (cytosol)
   Genes: CLOINNGCF_009876385_12730

Other
1. Ammomnium proton dissociation (NH3c)
   H+ + Ammonia <=> Ammonium  (cytosol)
   Genes: none (spontaneous)

Biomass and maintenance functions
1. Nucleoside-triphosphatase (ATP) (NTP1), EC 3.6.1.15, 3.6.1.3, 3.6.1.5, 3.6.1.8, 3.6.3.1, 3.6.3.10, 3.6.3.11, 3.6.3.12, 3.6.3.14, 3.6.3.15, 3.6.3.16, 3.6.3.17, 3.6.3.18, 3.6.3.19, 3.6.3.2, 3.6.3.20, 3.6.3.21, 3.6.3.22, 3.6.3.23, 3.6.3.24, 3.6.3.25, 3.6.3.26, 3.6.3.27, 3.6.3.28, 3.6.3.29, 3.6.3.3, 3.6.3.30, 3.6.3.31, 3.6.3.32, 3.6.3.33, 3.6.3.34, 3.6.3.35, 3.6.3.36, 3.6.3.37, 3.6.3.38, 3.6.3.39, 3.6.3.4, 3.6.3.40, 3.6.3.41, 3.6.3.42, 3.6.3.43, 3.6.3.44, 3.6.3.46, 3.6.3.47, 3.6.3.48, 3.6.3.49, 3.6.3.5, 3.6.3.50, 3.6.3.51, 3.6.3.52, 3.6.3.53, 3.6.3.54, 3.6.3.6, 3.6.3.7, 3.6.3.8, 3.6.3.9, 3.6.4.1, 3.6.4.10, 3.6.4.11, 3.6.4.12, 3.6.4.13, 3.6.4.2, 3.6.4.3, 3.6.4.4, 3.6.4.5, 3.6.4.6, 3.6.4.7, 3.6.4.8, 3.6.4.9
   ATP + H2O => ADP + H+ + Phosphate  (cytosol)
   Genes: CLOINNGCF_009876385_01000
2. ATP maintenance requirement (ATPM), EC 3.6.1.15, 3.6.1.3, 3.6.1.5
   ATP + H2O => ADP + H+ + Phosphate  (cytosol)

TCA cycle
1. 2-oxoglutarate synthase (rev) (OOR3r), EC 1.2.7.3
   2-Oxoglutarate + Coenzyme A + Oxidized ferredoxin => H+ + CO2 + Reduced ferredoxin + Succinyl-CoA  (cytosol)
   Genes: CLOINNGCF_009876385_05455
2. Pyruvate carboxylase (PC), EC 6.4.1.1
   ATP + Bicarbonate + Pyruvate => ADP + H+ + Oxaloacetate + Phosphate  (cytosol)
   Genes: CLOINNGCF_009876385_00110

Vitamins and Cofactor Biosynthesis
1. Phosphopantothenate-cysteine ligase (PPNCL), EC 6.3.2.5
   D-4'-Phosphopantothenate + CTP + L-Cysteine => N-((R)-4-Phosphopantothenoyl)-L-cysteine + CDP + H+ + Phosphate  (cytosol)
   Genes: CLOINNGCF_009876385_09040

CoA Biosynthesis
1. 4'-Phosphopantothenate:L-cysteine ligase (PPNCL3), EC 6.3.2.5
   D-4'-Phosphopantothenate + ATP + L-Cysteine => N-((R)-4-Phosphopantothenoyl)-L-cysteine + AMP + H+ + Diphosphate  (cytosol)
   Genes: CLOINNGCF_009876385_09040

Translation
1. Pseudouridylate synthase (PSUDS)
   Alpha-D-Ribose 5-phosphate + Uracil => H2O + Pseudouridine 5 phosphate  (cytosol)
   Genes: CLOINNGCF_009876385_03540

Raffinose Metabolism
1. Raffinose hydrolyzing enzyme (RAFH), EC 3.2.1.26
   H2O + Raffinose => D-Fructose + Melibiose  (cytosol)
   Genes: CLOINNGCF_009876385_15090

Thiamine metabolism
1. Thiamin phosphatase (THMP), EC 3.1.3.2
   H2O + Thiamin monophosphate => Phosphate + Thiamin  (cytosol)
2. Thiaminase (TMN), EC 3.5.99.2
   H2O + Thiamin => 4-Amino-5-hydroxymethyl-2-methylpyrimidine + 4-Methyl-5-(2-hydroxyethyl)-thiazole + H+  (cytosol)
   Genes: CLOINNGCF_009876385_02610

Tryptophan metabolism
1. Tryptophan transaminase (TRPTA), EC 2.6.1.27
   2-Oxoglutarate + L-Tryptophan <=> L-Glutamate + Indolepyruvate  (cytosol)
   Genes: CLOINNGCF_009876385_05785

Aminosugar metabolism
1. UDP-N-acetylglucosamine 4-epimerase (UAG4Ei), EC 5.1.3.2, 5.1.3.7
   UDP-N-acetyl-D-glucosamine <=> UDP-N-acetyl-D-galactosamine  (cytosol)

Amino sugar and nucleotide sugar metabolism
1. UAGHD
   H+ + Nicotinamide adenine dinucleotide - reduced + UDP-N-acetyl-3-O-(1-carboxyvinyl)-D-glucosamine => Nicotinamide adenine dinucleotide + UDP-N-acetylmuramate  (cytosol)
   Genes: CLOINNGCF_009876385_00320

Channel-type facilitator
1. Cation Diffusion Facilitator (Cdf) Tcdb:2.A.4.2.3 (r2465_1)
   Zinc [extracellular space] => Zinc [cytosol]
   Genes: CLOINNGCF_009876385_03105 or CLOINNGCF_009876385_07665 or CLOINNGCF_009876385_16465